One subsystem of AGORA2 Escherichia coli EC1856, a genome-scale metabolic model of Escherichia coli EC1856, version 2.01: 4 reactions and 7 genes.

1. Diphosphomevalonate Decarboxylase, Cytosol
   (R)-5-Diphosphomevalonate + ATP → ADP + CO2 + Isopentenyl diphosphate + phosphate  (cytosol)
   Genes: WP_000137640.1

2. Isopentenyl-Diphosphate D-Isomerase, EC 5.3.3.2
   Isopentenyl diphosphate ⇌ Dimethylallyl diphosphate  (cytosol)
   Genes: ECEC1856_RS08100 or WP_001192814.1

3. (2E,6E)-farnesyl-diphosphate diphosphate-lyase(alpha-farnesene-forming)
   Farnesyl diphosphate ⇌ alpha-Farnesene + Diphosphate  (cytosol)
   Genes: WP_001297933.1 or ECEC1856_RS11060

4. Mevalonate Kinase (ATP) Cytosol
   ATP + (R)-mevalonate → (R)-5-phosphonatomevalonate(3-) + ADP + H+  (cytosol)
   Genes: WP_001219315.1 or ECEC1856_RS10575

Genes: WP_000137640.1, WP_001297933.1, ECEC1856_RS11060, ECEC1856_RS08100, WP_001192814.1, WP_001219315.1, ECEC1856_RS10575

Subsystem: Squalene and cholesterol synthesis